Reactions with no subsystem in Ectopseudomonas mendocina ymp (part 2 of 2)
Subsystem of KBase model GCF_000016565.1, a genome-scale metabolic model of Ectopseudomonas mendocina ymp. It holds 241 reactions and 226 genes.

116. 6-methyl-octanoyl-ACP:malonyl-[acyl-carrier-protein] C-acyltransferase (decarboxylating), EC 2.3.1.0
   Malonyl-acyl-carrierprotein- + 6-methyl-octanoyl-ACP → CO2 + ACP + 8-methyl-3-oxo-decanoyl-ACP  (cytosol)
   Genes: PMEN_RS07755 and PMEN_RS01975 and PMEN_RS08170

117. 8-methyl-3-oxo-decanoyl-ACP:NADP+ oxidoreductase, EC 1.1.1.0
   NADPH + H+ + 8-methyl-3-oxo-decanoyl-ACP ⇌ NADP + 8-methyl-3-hydroxy-decanoyl-ACP  (cytosol)
   Genes: PMEN_RS18535 and PMEN_RS03690 and PMEN_RS08160 and PMEN_RS06335

118. 8-methyl-3-hydroxy-decanoyl-ACP hydro-lyase, EC 4.2.1.0
   8-methyl-3-hydroxy-decanoyl-ACP → H2O + 8-methyl-trans-dec-2-enoyl-ACP  (cytosol)

119. 8-methyl-trans-dec-2-enoyl-ACP:NAD+ oxidoreductase (A-specific), EC 1.3.1.0
   NADH + H+ + 8-methyl-trans-dec-2-enoyl-ACP → NAD + 8-methyl-decanoyl-ACP  (cytosol)
   Genes: PMEN_RS10395

120. 8-methyl-decanoyl-ACP:malonyl-[acyl-carrier-protein] C-acyltransferase (decarboxylating), EC 2.3.1.0
   Malonyl-acyl-carrierprotein- + 8-methyl-decanoyl-ACP → CO2 + ACP + 10-methyl-3-oxo-dodecanoyl-ACP  (cytosol)
   Genes: PMEN_RS07755 and PMEN_RS01975 and PMEN_RS08170

121. 10-methyl-3-oxo-dodecanoyl-ACP:NADP+ oxidoreductase, EC 1.1.1.0
   NADPH + H+ + 10-methyl-3-oxo-dodecanoyl-ACP ⇌ NADP + 10-methyl-3-hydroxy-dodecanoyl-ACP  (cytosol)
   Genes: PMEN_RS18535 and PMEN_RS03690 and PMEN_RS08160 and PMEN_RS06335

122. 10-methyl-3-hydroxy-dodecanoyl-ACP hydro-lyase, EC 4.2.1.0
   10-methyl-3-hydroxy-dodecanoyl-ACP → H2O + 10-methyl-trans-dodec-2-enoyl-ACP  (cytosol)

123. 10-methyl-trans-dodec-2-enoyl-ACP:NADP+ oxidoreductase (A-specific), EC 1.3.1.0
   NADPH + H+ + 10-methyl-trans-dodec-2-enoyl-ACP → NADP + 10-methyl-dodecanoyl-ACP  (cytosol)
   Genes: PMEN_RS07575 and PMEN_RS16155

124. 10-methyl-dodecanoyl-ACP:malonyl-[acyl-carrier-protein] C-acyltransferase (decarboxylating), EC 2.3.1.0
   Malonyl-acyl-carrierprotein- + 10-methyl-dodecanoyl-ACP → CO2 + ACP + 12-methyl-3-oxo-tetra-decanoyl-ACP  (cytosol)
   Genes: PMEN_RS07755 and PMEN_RS01975 and PMEN_RS08170

125. 12-methyl-3-oxo-tetra-decanoyl-ACP:NADP+ oxidoreductase, EC 1.1.1.0
   NADPH + H+ + 12-methyl-3-oxo-tetra-decanoyl-ACP ⇌ NADP + 12-methyl-3-hydroxy-tetra-decanoyl-ACP  (cytosol)
   Genes: PMEN_RS18535 and PMEN_RS03690 and PMEN_RS08160 and PMEN_RS06335

126. 12-methyl-3-hydroxy-tetra-decanoyl-ACP hydro-lyase, EC 4.2.1.0
   12-methyl-3-hydroxy-tetra-decanoyl-ACP → H2O + 12-methyl-trans-tetra-dec-2-enoyl-ACP  (cytosol)

127. 12-methyl-trans-tetra-dec-2-enoyl-ACP:NAD+ oxidoreductase (A-specific), EC 1.3.1.0
   NADH + H+ + 12-methyl-trans-tetra-dec-2-enoyl-ACP → NAD + 12-methyl-tetra-decanoyl-ACP  (cytosol)
   Genes: PMEN_RS10395

128. 12-methyl-tetra-decanoyl-ACP:malonyl-[acyl-carrier-protein] C-acyltransferase (decarboxylating), EC 2.3.1.0
   Malonyl-acyl-carrierprotein- + 12-methyl-tetra-decanoyl-ACP → CO2 + ACP + 14-methyl-3-oxo-hexa-decanoyl-ACP  (cytosol)
   Genes: PMEN_RS07755 and PMEN_RS01975 and PMEN_RS08170

129. 14-methyl-3-oxo-hexa-decanoyl-ACP:NADP+ oxidoreductase, EC 1.1.1.0
   NADPH + H+ + 14-methyl-3-oxo-hexa-decanoyl-ACP ⇌ NADP + 14-methyl-3-hydroxy-hexa-decanoyl-ACP  (cytosol)
   Genes: PMEN_RS18535 and PMEN_RS03690 and PMEN_RS08160 and PMEN_RS06335

130. 14-methyl-3-hydroxy-hexa-decanoyl-ACP hydro-lyase, EC 4.2.1.0
   14-methyl-3-hydroxy-hexa-decanoyl-ACP → H2O + 14-methyl-trans-hexa-dec-2-enoyl-ACP  (cytosol)

131. 14-methyl-trans-hexa-dec-2-enoyl-ACP:NADP+ oxidoreductase (A-specific), EC 1.3.1.0
   NADPH + H+ + 14-methyl-trans-hexa-dec-2-enoyl-ACP → NADP + 14-methyl-hexa-decanoyl-ACP  (cytosol)
   Genes: PMEN_RS16155 and PMEN_RS07575

132. 14-methyl-trans-hexa-dec-2-enoyl-ACP:NAD+ oxidoreductase (A-specific), EC 1.3.1.0
   NADH + H+ + 14-methyl-trans-hexa-dec-2-enoyl-ACP → NAD + 14-methyl-hexa-decanoyl-ACP  (cytosol)
   Genes: PMEN_RS10395

133. 12-methyl-trans-tetra-dec-2-enoyl-ACP:NADP+ oxidoreductase (A-specific), EC 1.3.1.0
   NADPH + H+ + 12-methyl-trans-tetra-dec-2-enoyl-ACP → NADP + 12-methyl-tetra-decanoyl-ACP  (cytosol)
   Genes: PMEN_RS07575 and PMEN_RS16155

134. 10-methyl-trans-dodec-2-enoyl-ACP:NAD+ oxidoreductase (A-specific), EC 1.3.1.0
   NADH + H+ + 10-methyl-trans-dodec-2-enoyl-ACP → NAD + 10-methyl-dodecanoyl-ACP  (cytosol)
   Genes: PMEN_RS10395

135. 8-methyl-trans-dec-2-enoyl-ACP:NADP+ oxidoreductase (A-specific), EC 1.3.1.0
   NADPH + H+ + 8-methyl-trans-dec-2-enoyl-ACP → NADP + 8-methyl-decanoyl-ACP  (cytosol)
   Genes: PMEN_RS07575 and PMEN_RS16155

136. 6-methyl-trans-oct-2-enoyl-ACP:NADP+ oxidoreductase (A-specific), EC 1.3.1.0
   NADPH + H+ + 6-methyl-trans-oct-2-enoyl-ACP → NADP + 6-methyl-octanoyl-ACP  (cytosol)
   Genes: PMEN_RS16155 and PMEN_RS07575

137. 4-methyl-trans-hex-2-enoyl-ACP:NAD+ oxidoreductase (A-specific), EC 1.3.1.0
   NADH + H+ + 4-methyl-trans-hex-2-enoyl-ACP → NAD + 4-methyl-hexanoyl-ACP  (cytosol)
   Genes: PMEN_RS10395

138. anteisoheptadecanoyl-lipoteichoic acid synthesis (n=24), linked, N-acetylglucosamine substituted, EC 2.7.8.-
   24 UDP-N-acetylglucosamine + Anteisoheptadecanoyllipoteichoic acid (n=24), linked, unsubstituted ⇌ 24 UDP + Anteisoheptadecanoyllipoteichoic acid (n=24), linked, N-acetyl-D-glucosamine  (cytosol)
   Genes: PMEN_RS09415

139. citrate hydroxymutase, EC 4.2.1.3
   Citrate ⇌ Isocitrate  (cytosol)
   Genes: PMEN_RS13005 and PMEN_RS09560

140. DNA replication
   → DNA replication  (cytosol)
   Genes: PMEN_RS13860 and PMEN_RS00020 and PMEN_RS15370 and PMEN_RS09235 and PMEN_RS02655 and PMEN_RS09280 and PMEN_RS13340 and PMEN_RS02235 and PMEN_RS08190 and PMEN_RS20300 and PMEN_RS22745 and PMEN_RS02980 and PMEN_RS07935 and PMEN_RS00005 and PMEN_RS02965 and PMEN_RS09230 and PMEN_RS19495 and PMEN_RS00010 and PMEN_RS19055 and PMEN_RS13870

141. aminopeptidase, EC 3.4.13.18
   H2O + gly-asp-L ⇌ Glycine + L-Aspartate  (cytosol)
   Genes: (PMEN_RS15450 and PMEN_RS23140) or PMEN_RS17735 or PMEN_RS14855

142. Gly-Phe aminopeptidase, EC 3.4.11.2
   H2O + Gly-Phe ⇌ Glycine + L-Phenylalanine  (cytosol)
   Genes: (PMEN_RS15450 and PMEN_RS23140) or PMEN_RS17735 or PMEN_RS14855

143. aminopeptidase, EC 3.4.13.18
   H2O + L-alanylglycine ⇌ Glycine + L-Alanine  (cytosol)
   Genes: (PMEN_RS15450 and PMEN_RS23140) or PMEN_RS17735 or PMEN_RS14855

144. Gly-Try aminopeptidase, EC 3.4.11.2
   H2O + Gly-Tyr ⇌ Glycine + L-Tyrosine  (cytosol)
   Genes: (PMEN_RS15450 and PMEN_RS23140) or PMEN_RS17735 or PMEN_RS14855

145. aminopeptidase, EC 3.4.13.18
   H2O + Gly-Gln ⇌ Glycine + L-Glutamine  (cytosol)
   Genes: (PMEN_RS15450 and PMEN_RS23140) or PMEN_RS17735 or PMEN_RS14855

146. Gly-Cys aminopeptidase, EC 3.4.11.2
   H2O + Gly-Cys ⇌ Glycine + L-Cysteine  (cytosol)
   Genes: (PMEN_RS15450 and PMEN_RS23140) or PMEN_RS17735 or PMEN_RS14855

147. methionyl aminopeptidase
   H2O + gly-glu-L ⇌ L-Glutamate + Glycine  (cytosol)
   Genes: (PMEN_RS15450 and PMEN_RS23140) or PMEN_RS17735 or PMEN_RS14855

148. 10-Formyltetrahydrofolate:L-glutamate ligase (ADP-forming), EC 6.3.2.12, 6.3.2.17
   ATP + L-Glutamate + 10-Formyltetrahydrofolate → ADP + Phosphate + H+ + 10-Formyl-THF-L-glutamate  (cytosol)
   Genes: PMEN_RS13670

149. methionyl aminopeptidase
   H2O + ala-L-glu-L ⇌ L-Glutamate + L-Alanine  (cytosol)
   Genes: (PMEN_RS15450 and PMEN_RS23140) or PMEN_RS17735 or PMEN_RS14855

150. 4-Hydroxy-L-glutamate:2-oxoglutarate aminotransferase, EC 2.6.1.23
   2-Oxoglutarate + 4-Hydroxy-L-glutamate ⇌ L-Glutamate + 4-Hydroxy-2-oxoglutarate  (cytosol)
   Genes: PMEN_RS13460 and PMEN_RS11050 and PMEN_RS15620 and PMEN_RS15710 and PMEN_RS01200 and PMEN_RS05430 and PMEN_RS18855 and PMEN_RS00635 and PMEN_RS07600

151. gamma-glutamyltranspeptidase family protein, EC 2.3.2.2
   L-Glutamate + H+ + L-3-Cyanoalanine → H2O + CO2 + gamma-Glutamyl-3-aminopropiononitrile  (cytosol)
   Genes: PMEN_RS19275 and PMEN_RS21115

152. methionyl aminopeptidase
   H2O + ala-L-Thr-L ⇌ L-Alanine + L-Threonine  (cytosol)
   Genes: (PMEN_RS15450 and PMEN_RS23140) or PMEN_RS17735 or PMEN_RS14855

153. aminopeptidase, EC 3.4.13.18
   H2O + Ala-Gln ⇌ L-Alanine + L-Glutamine  (cytosol)
   Genes: (PMEN_RS15450 and PMEN_RS23140) or PMEN_RS17735 or PMEN_RS14855

154. aminopeptidase, EC 3.4.13.18
   H2O + ala-L-asp-L ⇌ L-Alanine + L-Aspartate  (cytosol)
   Genes: (PMEN_RS15450 and PMEN_RS23140) or PMEN_RS17735 or PMEN_RS14855

155. aminopeptidase, EC 3.4.13.18
   H2O + Ala-His ⇌ L-Alanine + L-Histidine  (cytosol)
   Genes: (PMEN_RS15450 and PMEN_RS23140) or PMEN_RS17735 or PMEN_RS14855

156. methionyl aminopeptidase
   H2O + H+ + met-L-ala-L ⇌ L-Alanine + L-Methionine  (cytosol)
   Genes: (PMEN_RS15450 and PMEN_RS23140) or PMEN_RS17735 or PMEN_RS14855

157. aminopeptidase, EC 3.4.13.18
   H2O + Gly-Met ⇌ Glycine + L-Methionine  (cytosol)
   Genes: (PMEN_RS15450 and PMEN_RS23140) or PMEN_RS17735 or PMEN_RS14855

158. Gly-Leu aminopeptidase, EC 3.4.11.2
   H2O + Gly-Leu ⇌ Glycine + L-Leucine  (cytosol)
   Genes: (PMEN_RS15450 and PMEN_RS23140) or PMEN_RS17735 or PMEN_RS14855

159. methionyl aminopeptidase
   H2O + gly-asn-L ⇌ Glycine + L-Asparagine  (cytosol)
   Genes: (PMEN_RS15450 and PMEN_RS23140) or PMEN_RS17735 or PMEN_RS14855

160. L-phenylalanine,tetrahydrobiopterin:oxygen oxidoreductase(4-hydroxylating), EC 1.14.16.1
   O2 + L-Phenylalanine + Tetrahydrobiopterin → L-Tyrosine + 4a-Hydroxytetrahydrobiopterin  (cytosol)
   Genes: PMEN_RS15700

161. 4a-hydroxytetrahydrobiopterin hydro-lyase, EC 4.2.1.96
   4a-Hydroxytetrahydrobiopterin ⇌ H2O + Dihydrobiopterin  (cytosol)
   Genes: PMEN_RS15705

162. Methyltransferase, EC 2.1.1.-
   S-Adenosyl-homocysteine + H+ + 5-Methyltetrahydropteroyltri-L-glutamate ⇌ S-Adenosyl-L-methionine + Tetrahydropteroyltri-L-glutamate  (cytosol)
   Genes: PMEN_RS08440

163. Spermidine synthase
   S-Adenosyl-L-methionine + Putrescine → CO2 + 5-Methylthioadenosine + Spermidine  (cytosol)

164. S-Adenosyl-L-methionine hydrolase, EC 3.3.1.2
   H+ + 5-Methylthioadenosine + L-Homoserine → H2O + S-Adenosyl-L-methionine  (cytosol)

165. 14-methyl-trans-pentadec-2-enoyl-ACP:NADP+ oxidoreductase (A-specific), EC 1.3.1.0
   NADPH + H+ + 14-methyl-trans-pentadec-2-enoyl-ACP → NADP + 14-methyl-pentadecanoyl-ACP  (cytosol)
   Genes: PMEN_RS07575 and PMEN_RS16155

166. 10-methyl-trans-undec-2-enoyl-ACP:NADP+ oxidoreductase (A-specific), EC 1.3.1.0
   NADPH + H+ + 10-methyl-trans-undec-2-enoyl-ACP → NADP + 10-methyl-undecanoyl-ACP  (cytosol)
   Genes: PMEN_RS07575 and PMEN_RS16155

167. 10-methyl-undecanoyl-ACP:malonyl-[acyl-carrier-protein] C-acyltransferase (decarboxylating), EC 2.3.1.0
   Malonyl-acyl-carrierprotein- + 10-methyl-undecanoyl-ACP → CO2 + ACP + 12-methyl-3-oxo-tridecanoyl-ACP  (cytosol)
   Genes: PMEN_RS07755 and PMEN_RS01975 and PMEN_RS08170

168. 12-methyl-3-oxo-tridecanoyl-ACP:NADP+ oxidoreductase, EC 1.1.1.0
   NADPH + H+ + 12-methyl-3-oxo-tridecanoyl-ACP ⇌ NADP + 12-methyl-3-hydroxy-tridecanoyl-ACP  (cytosol)
   Genes: PMEN_RS18535 and PMEN_RS03690 and PMEN_RS08160 and PMEN_RS06335

169. NAD kinase (dTTP), EC 2.7.1.23
   NAD + TTP ⇌ NADP + H+ + dTDP  (cytosol)
   Genes: PMEN_RS14880

170. palmitoyl-lipoteichoic acid synthesis (n=24), linked, N-acetylglucosamine substituted, EC 2.7.8.-
   24 UDP-N-acetylglucosamine + Palmitoyllipoteichoic acid (n=24), linked, unsubstituted ⇌ 24 UDP + Palmitoyllipoteichoic acid (n=24), linked, N-acetyl-D-glucosamine  (cytosol)
   Genes: PMEN_RS09415

171. methionyl aminopeptidase
   H2O + gly-pro-L → Glycine + L-Proline  (cytosol)
   Genes: (PMEN_RS15450 and PMEN_RS23140) or PMEN_RS17735 or PMEN_RS14855

172. (S)-2-methylbutanoyl-CoA:oxygen 2,3-oxidoreductase, EC 1.3.99.2
   O2 + 2 2-Methylbutyryl-CoA → 2 H2O + 2 Tiglyl-CoA  (cytosol)
   Genes: (PMEN_RS08650 and PMEN_RS13305) or (PMEN_RS09650 and PMEN_RS04470 and PMEN_RS10285)

173. FACOAL150(anteiso), EC 6.2.1.3
   ATP + CoA + fa4 → PPi + AMP + fa4coa  (cytosol)
   Genes: PMEN_RS15025 and PMEN_RS07500 and PMEN_RS12435 and PMEN_RS07495 and PMEN_RS14475 and PMEN_RS17910 and PMEN_RS13580 and PMEN_RS14480 and PMEN_RS08655

174. 8-methyl-trans-non-2-enoyl-ACP:NADP+ oxidoreductase (A-specific), EC 1.3.1.0
   NADPH + H+ + 8-methyl-trans-non-2-enoyl-ACP → NADP + 8-methyl-nonanoyl-ACP  (cytosol)
   Genes: PMEN_RS07575 and PMEN_RS16155

175. 8-methyl-nonanoyl-ACP:malonyl-[acyl-carrier-protein] C-acyltransferase (decarboxylating), EC 2.3.1.0
   Malonyl-acyl-carrierprotein- + 8-methyl-nonanoyl-ACP → CO2 + ACP + 10-methyl-3-oxo-undecanoyl-ACP  (cytosol)
   Genes: PMEN_RS07755 and PMEN_RS01975 and PMEN_RS08170

176. 10-methyl-3-oxo-undecanoyl-ACP:NADP+ oxidoreductase, EC 1.1.1.0
   NADPH + H+ + 10-methyl-3-oxo-undecanoyl-ACP ⇌ NADP + 10-methyl-3-hydroxy-undecanoyl-ACP  (cytosol)
   Genes: PMEN_RS18535 and PMEN_RS03690 and PMEN_RS08160 and PMEN_RS06335

177. 6-methyl-trans-hept-2-enoyl-ACP:NADP+ oxidoreductase (A-specific), EC 1.3.1.0
   NADPH + H+ + 6-methyl-trans-hept-2-enoyl-ACP → NADP + 6-methyl-heptanoyl-ACP  (cytosol)
   Genes: PMEN_RS16155 and PMEN_RS07575

178. 6-methyl-heptanoyl-ACP:malonyl-[acyl-carrier-protein] C-acyltransferase (decarboxylating), EC 2.3.1.0
   Malonyl-acyl-carrierprotein- + 6-methyl-heptanoyl-ACP → CO2 + ACP + 8-methyl-3-oxo-nonanoyl-ACP  (cytosol)
   Genes: PMEN_RS07755 and PMEN_RS01975 and PMEN_RS08170

179. 8-methyl-3-oxo-nonanoyl-ACP:NADP+ oxidoreductase, EC 1.1.1.0
   NADPH + H+ + 8-methyl-3-oxo-nonanoyl-ACP ⇌ NADP + 8-methyl-3-hydroxy-nonanoyl-ACP  (cytosol)
   Genes: PMEN_RS18535 and PMEN_RS03690 and PMEN_RS08160 and PMEN_RS06335

180. anteisopentadecanoyl-lipoteichoic acid synthesis (n=24), linked, N-acetylglucosamine substituted, EC 2.7.8.-
   24 UDP-N-acetylglucosamine + Anteisopentadecanoyllipoteichoic acid (n=24), linked, unsubstituted ⇌ 24 UDP + Anteisopentadecanoyllipoteichoic acid (n=24), linked, N-acetyl-D-glucosamine  (cytosol)
   Genes: PMEN_RS09415

181. NCAIR synthetase and NCAIR mutase
   ATP + H2CO3 + AIR → ADP + Phosphate + H+ + 5'-Phosphoribosyl-4-carboxy-5-aminoimidazole  (cytosol)
   Genes: PMEN_RS00580 and PMEN_RS00575

182. FMN-dependent monooxygenase (hexanesulfonate)
   O2 + FMNH2 + hexanesulfonate → H2O + FMN + H+ + Sulfite + hexanal  (cytosol)
   Genes: PMEN_RS21770

183. 14-methyl-trans-pentadec-2-enoyl-ACP:NAD+ oxidoreductase (A-specific), EC 1.3.1.0
   NADH + H+ + 14-methyl-trans-pentadec-2-enoyl-ACP → NAD + 14-methyl-pentadecanoyl-ACP  (cytosol)
   Genes: PMEN_RS10395

184. 4-amino-5-hydroxymethyl-2-methylpyrimidine synthetase
   H2O + AIR ⇌ 0.5 O2 + Phosphate + H+ + Glycolaldehyde + Toxopyrimidine  (cytosol)
   Genes: PMEN_RS03005

185. Acetyl-CoA:carbon-dioxide ligase (ADP-forming), EC 6.4.1.2
   Acetyl-CoA + Carboxybiotin-carboxyl-carrier protein → Malonyl-CoA + Holo-[carboxylase]  (cytosol)
   Genes: PMEN_RS15365 and PMEN_RS13675

186. 10-methyl-trans-undec-2-enoyl-ACP:NAD+ oxidoreductase (A-specific), EC 1.3.1.0
   NADH + H+ + 10-methyl-trans-undec-2-enoyl-ACP → NAD + 10-methyl-undecanoyl-ACP  (cytosol)
   Genes: PMEN_RS10395

187. 6-methyl-trans-hept-2-enoyl-ACP:NAD+ oxidoreductase (A-specific), EC 1.3.1.0
   NADH + H+ + 6-methyl-trans-hept-2-enoyl-ACP → NAD + 6-methyl-heptanoyl-ACP  (cytosol)
   Genes: PMEN_RS10395

188. guanylate kinase (GMP:dATP)
   H+ + dATP + GMP ⇌ GDP + dADP  (cytosol)
   Genes: PMEN_RS14530 and PMEN_RS22095

189. RNA transcription
   → RNA transcription  (cytosol)
   Genes: PMEN_RS19535 and PMEN_RS17120 and PMEN_RS19685 and PMEN_RS16275 and PMEN_RS23290 and PMEN_RS20270 and PMEN_RS18150 and PMEN_RS20305 and PMEN_RS07400 and PMEN_RS19690

190. Ferrocytochrome-c:oxygen oxidoreductase, EC 1.7.2.1, 1.9.3.1
   O2 + 4 H+ + 4 Cytochrome c2+ ⇌ 2 H2O + 4 Cytochrome c3+  (cytosol)
   Genes: (PMEN_RS00695 and PMEN_RS11430) or (PMEN_RS13125 and PMEN_RS13145) or (PMEN_RS11435 and PMEN_RS00700) or (PMEN_RS13120 and PMEN_RS13140) or (PMEN_RS13115 and PMEN_RS13135) or (PMEN_RS13130 and PMEN_RS13110) or (PMEN_RS00710 and PMEN_RS11435)

191. aldehyde dehydrogenase (aminoacetaldehyde, NAD)
   H2O + NAD + Aminoacetaldehyde → NADH + Glycine + 2 H+  (cytosol)
   Genes: PMEN_RS02190 and PMEN_RS03355 and PMEN_RS16140 and PMEN_RS17290 and PMEN_RS21085 and PMEN_RS09890 and PMEN_RS01185

192. aminopeptidase, EC 3.4.13.18
   H2O + Ala-Leu → L-Alanine + L-Leucine  (cytosol)
   Genes: (PMEN_RS15450 and PMEN_RS23140) or PMEN_RS17735 or PMEN_RS14855

193. FACOAL170(anteiso), EC 6.2.1.3
   ATP + CoA + fa12 → PPi + AMP + fa12coa  (cytosol)
   Genes: PMEN_RS12435 and PMEN_RS07500 and PMEN_RS15025 and PMEN_RS07495 and PMEN_RS14475 and PMEN_RS17910 and PMEN_RS13580 and PMEN_RS14480 and PMEN_RS08655

194. 2-octaprenyl-6-methoxyphenol hydroxylase
   O2 + 2-Octaprenyl-6-methoxyphenol → H2O + 2-Octaprenyl-6-methoxy-1,4-benzoquinone  (cytosol)
   Genes: PMEN_RS01635

195. Protein biosynthesis
   → Protein biosynthesis  (cytosol)
   Genes: PMEN_RS19635 and PMEN_RS19595 and PMEN_RS12030 and PMEN_RS12970 and PMEN_RS19625 and PMEN_RS17130 and PMEN_RS19680 and PMEN_RS03195 and PMEN_RS19695 and PMEN_RS19645 and PMEN_RS19790 and PMEN_RS19700 and PMEN_RS22020 and PMEN_RS09950 and PMEN_RS04485 and PMEN_RS04245 and PMEN_RS09225 and PMEN_RS18130 and PMEN_RS19540 and PMEN_RS19045 and PMEN_RS00065 and PMEN_RS04255 and PMEN_RS19610 and PMEN_RS18520 and PMEN_RS09960 and PMEN_RS04450 and PMEN_RS19660 and PMEN_RS19600 and PMEN_RS19530 and PMEN_RS03210 and PMEN_RS19620 and PMEN_RS09975 and PMEN_RS03200 and PMEN_RS23295 and PMEN_RS04490 and PMEN_RS08145 and PMEN_RS19640 and PMEN_RS13795 and PMEN_RS17750 and PMEN_RS19655 and PMEN_RS20295 and PMEN_RS19580 and PMEN_RS04250 and PMEN_RS16975 and PMEN_RS04745 and PMEN_RS19570 and PMEN_RS00265 and PMEN_RS19545 and PMEN_RS19560 and PMEN_RS19615 and PMEN_RS19630 and PMEN_RS22025 and PMEN_RS19550 and PMEN_RS19605 and PMEN_RS19585 and PMEN_RS15360 and PMEN_RS15445 and PMEN_RS07055 and PMEN_RS04730 and PMEN_RS02660 and PMEN_RS19675 and PMEN_RS17590 and PMEN_RS06345 and PMEN_RS09965 and PMEN_RS19565 and PMEN_RS14670 and PMEN_RS00070 and PMEN_RS19705 and PMEN_RS18525 and PMEN_RS09970 and PMEN_RS19650 and PMEN_RS17115 and PMEN_RS19575 and PMEN_RS19590 and PMEN_RS02650

196. Octodecanoyl-ACP:NADP+ oxidoreductase (A-specific), EC 1.3.1.0
   NADPH + H+ + trans-Octodec-2-enoyl-ACP → NADP + Octodecanoyl-ACP  (cytosol)
   Genes: PMEN_RS16155 and PMEN_RS07575

197. 4-methyl-trans-pent-2-enoyl-ACP:NADP+ oxidoreductase (A-specific), EC 1.3.1.0
   NADPH + H+ + 4-methyl-trans-pent-2-enoyl-ACP → NADP + 4-methyl-pentanoyl-ACP  (cytosol)
   Genes: PMEN_RS07575 and PMEN_RS16155

198. 4-methyl-pentanoyl-ACP:malonyl-[acyl-carrier-protein] C-acyltransferase (decarboxylating), EC 2.3.1.0
   Malonyl-acyl-carrierprotein- + 4-methyl-pentanoyl-ACP → CO2 + ACP + 6-methyl-3-oxo-heptanoyl-ACP  (cytosol)
   Genes: PMEN_RS07755 and PMEN_RS01975 and PMEN_RS08170

199. 6-methyl-3-oxo-heptanoyl-ACP:NADP+ oxidoreductase, EC 1.1.1.0
   NADPH + H+ + 6-methyl-3-oxo-heptanoyl-ACP ⇌ NADP + 6-methyl-3-hydroxy-heptanoyl-ACP  (cytosol)
   Genes: PMEN_RS18535 and PMEN_RS03690 and PMEN_RS08160 and PMEN_RS06335

200. 12-methyl-trans-tridec-2-enoyl-ACP:NADP+ oxidoreductase (A-specific), EC 1.3.1.0
   NADPH + H+ + 12-methyl-trans-tridec-2-enoyl-ACP → NADP + 12-methyl-tridecanoyl-ACP  (cytosol)
   Genes: PMEN_RS16155 and PMEN_RS07575

201. 12-methyl-tridecanoyl-ACP:malonyl-[acyl-carrier-protein] C-acyltransferase (decarboxylating), EC 2.3.1.0
   Malonyl-acyl-carrierprotein- + 12-methyl-tridecanoyl-ACP → CO2 + ACP + 14-methyl-3-oxo-pentadecanoyl-ACP  (cytosol)
   Genes: PMEN_RS07755 and PMEN_RS01975 and PMEN_RS08170

202. 14-methyl-3-oxo-pentadecanoyl-ACP:NADP+ oxidoreductase, EC 1.1.1.0
   NADPH + H+ + 14-methyl-3-oxo-pentadecanoyl-ACP ⇌ NADP + 14-methyl-3-hydroxy-pentadecanoyl-ACP  (cytosol)
   Genes: PMEN_RS18535 and PMEN_RS03690 and PMEN_RS08160 and PMEN_RS06335

203. Adenosine 3',5'-bisphosphate 3'-phosphohydrolase, EC 3.1.3.7
   H2O + Adenosine 3-5-bisphosphate → Phosphate + AMP  (cytosol)
   Genes: PMEN_RS01970

204. FMNH2-dependent monooxygenase (butanesulfonate), EC 1.14.14.5
   O2 + FMNH2 + butanesulfonate → H2O + FMN + H+ + Sulfite + Butanal  (cytosol)
   Genes: PMEN_RS21770

205. acyl-CoA dehydrogenase (decanoyl-CoA)
   NADH + H+ + (2E)-Decenoyl-CoA → NAD + Decanoyl-CoA  (cytosol)
   Genes: PMEN_RS08650 and PMEN_RS13305

206. ATP:D-fructose 6-phosphotransferase, EC 2.7.1.1, 2.7.1.4
   ATP + D-Fructose ⇌ ADP + H+ + D-fructose-6-phosphate  (cytosol)
   Genes: PMEN_RS22550

207. D-mannose-6-phosphate aldose-ketose-isomerase, EC 5.3.1.8
   D-mannose-6-phosphate ⇌ D-fructose-6-phosphate  (cytosol)
   Genes: PMEN_RS21595 and PMEN_RS05105 and PMEN_RS08410

208. D-glucose-6-phosphate aldose-ketose-isomerase, EC 5.3.1.9
   D-glucose-6-phosphate ⇌ D-fructose-6-phosphate  (cytosol)
   Genes: PMEN_RS18070

209. 2-Acetolactate methylmutase, EC 5.4.99.3
   ALCTT ⇌ 2-Oxo-3-hydroxyisovalerate  (cytosol)
   Genes: PMEN_RS05025

210. 3-Oxooctodecanoyl-ACP:malonyl-[acyl-carrier-protein] C-acyltransferase (decarboxylating), EC 2.3.1.0
   hexadecanoyl-acp + Malonyl-acyl-carrierprotein- → CO2 + ACP + 3-Oxooctodecanoyl-ACP  (cytosol)
   Genes: PMEN_RS07755 and PMEN_RS01975 and PMEN_RS08170

211. 3-Hydroxyoctodecanoyl-ACP:NADP+ oxidoreductase, EC 1.1.1.0
   NADPH + H+ + 3-Oxooctodecanoyl-ACP ⇌ NADP + 3-Hydroxyoctodecanoyl-ACP  (cytosol)
   Genes: PMEN_RS18535 and PMEN_RS03690 and PMEN_RS08160 and PMEN_RS06335

212. isopentadecanoyl-lipoteichoic acid synthesis (n=24), linked, N-acetylglucosamine substituted, EC 2.7.8.-
   24 UDP-N-acetylglucosamine + Isopentadecanoyllipoteichoic acid (n=24), linked, unsubstituted ⇌ 24 UDP + Isopentadecanoyllipoteichoic acid (n=24), linked, N-acetyl-D-glucosamine  (cytosol)
   Genes: PMEN_RS09415

213. rxn04132
   H2O + 5-Hydroxyisourate → CO2 + H+ + (R)-Allantoin  (cytosol)

214. isoheptadecanoyl-lipoteichoic acid synthesis (n=24), linked, N-acetylglucosamine substituted, EC 2.7.8.-
   24 UDP-N-acetylglucosamine + Isoheptadecanoyllipoteichoic acid (n=24), linked, unsubstituted ⇌ 24 UDP + Isoheptadecanoyllipoteichoic acid (n=24), linked, N-acetyl-D-glucosamine  (cytosol)
   Genes: PMEN_RS09415

215. FACOAL140(ISO), EC 6.2.1.3
   ATP + CoA + fa1 → PPi + AMP + fa1coa  (cytosol)
   Genes: PMEN_RS15025 and PMEN_RS07500 and PMEN_RS12435 and PMEN_RS07495 and PMEN_RS14475 and PMEN_RS17910 and PMEN_RS13580 and PMEN_RS14480 and PMEN_RS08655

216. 4-methyl-trans-pent-2-enoyl-ACP:NAD+ oxidoreductase (A-specific), EC 1.3.1.0
   NADH + H+ + 4-methyl-trans-pent-2-enoyl-ACP → NAD + 4-methyl-pentanoyl-ACP  (cytosol)
   Genes: PMEN_RS10395

217. 12-methyl-trans-tridec-2-enoyl-ACP:NAD+ oxidoreductase (A-specific), EC 1.3.1.0
   NADH + H+ + 12-methyl-trans-tridec-2-enoyl-ACP → NAD + 12-methyl-tridecanoyl-ACP  (cytosol)
   Genes: PMEN_RS10395

218. Glycerone phosphate phosphohydrolase (alkaline optimum), EC 3.1.3.1, 3.1.3.2
   H2O + Glycerone-phosphate → Phosphate + Glycerone  (cytosol)
   Genes: PMEN_RS03580

219. glycerol-3-phosphate: acyl-coa acyltransferase (16:0), EC 2.3.1.15
   H+ + Glycerol-3-phosphate + Palmitoyl-CoA → CoA + 1-hexadecanoyl-sn-glycerol 3-phosphate  (cytosol)
   Genes: PMEN_RS15600 or (PMEN_RS08150 and PMEN_RS20285)

220. palmitoyl-1-acylglycerol-3-phosphate O-acyltransferase, EC 2.3.1.51
   Palmitoyl-CoA + 1-hexadecanoyl-sn-glycerol 3-phosphate → CoA + 1,2-dihexadecanoyl-sn-glycerol 3-phosphate  (cytosol)
   Genes: PMEN_RS00055 and PMEN_RS13035 and PMEN_RS00030 and PMEN_RS05635 and PMEN_RS21130 and PMEN_RS08890

221. FACOAL170(ISO), EC 6.2.1.3
   ATP + CoA + fa11 → PPi + AMP + fa11coa  (cytosol)
   Genes: PMEN_RS12435 and PMEN_RS15025 and PMEN_RS07500 and PMEN_RS07495 and PMEN_RS14475 and PMEN_RS17910 and PMEN_RS13580 and PMEN_RS14480 and PMEN_RS08655

222. stearoyl-lipoteichoic acid synthesis (n=24), linked, N-acetylglucosamine substituted, EC 2.7.8.-
   24 UDP-N-acetylglucosamine + Stearoyllipoteichoic acid (n=24), linked, unsubstituted ⇌ 24 UDP + Stearoyllipoteichoic acid (n=24), linked, N-acetyl-D-glucosamine  (cytosol)
   Genes: PMEN_RS09415

223. FACOAL150(ISO), EC 6.2.1.3
   ATP + CoA + fa3 → PPi + AMP + fa3coa  (cytosol)
   Genes: PMEN_RS12435 and PMEN_RS07500 and PMEN_RS15025 and PMEN_RS07495 and PMEN_RS14475 and PMEN_RS17910 and PMEN_RS13580 and PMEN_RS14480 and PMEN_RS08655

224. Dihydrolipoamide:NAD+ oxidoreductase, EC 1.8.1.4
   NAD + Dihydrolipoamide ⇌ NADH + H+ + Lipoamide  (cytosol)
   Genes: PMEN_RS05525 and PMEN_RS12620

225. isohexadecanoyl-lipoteichoic acid synthesis (n=24), linked, N-acetylglucosamine substituted, EC 2.7.8.-
   24 UDP-N-acetylglucosamine + Isohexadecanoyllipoteichoic acid (n=24), linked, unsubstituted ⇌ 24 UDP + Isohexadecanoyllipoteichoic acid (n=24), linked, N-acetyl-D-glucosamine  (cytosol)
   Genes: PMEN_RS09415

226. 8-methyl-trans-non-2-enoyl-ACP:NAD+ oxidoreductase (A-specific), EC 1.3.1.0
   NADH + H+ + 8-methyl-trans-non-2-enoyl-ACP → NAD + 8-methyl-nonanoyl-ACP  (cytosol)
   Genes: PMEN_RS10395

227. 1,4-alpha-glucan-branching enzyme
   Phosphate + Glycogen ⇌ Glucose-1-phosphate + glycogen(n-1)  (cytosol)
   Genes: PMEN_RS11540

228. acyl-CoA dehydrogenase (dodecanoyl-CoA)
   NADH + H+ + (2E)-Dodecenoyl-CoA → NAD + Lauroyl-CoA  (cytosol)
   Genes: PMEN_RS08650 and PMEN_RS13305

229. rxn04133
   H2O + 5-Hydroxyisourate → CO2 + H+ + Allantoin  (cytosol)

230. Acetamide amidohydrolase, EC 3.5.1.4
   H2O + Acetamide → NH3 + Acetate  (cytosol)
   Genes: PMEN_RS17565 and PMEN_RS23175

231. myristoyl-lipoteichoic acid synthesis (n=24), linked, N-acetylglucosamine substituted, EC 2.7.8.-
   24 UDP-N-acetylglucosamine + Myristoyllipoteichoic acid (n=24), linked, unsubstituted ⇌ 24 UDP + Myristoyllipoteichoic acid (n=24), linked, N-acetyl-D-glucosamine  (cytosol)
   Genes: PMEN_RS09415

232. protein-dithiol:NADP+ oxidoreductase, EC 1.8.1.8
   NADP + Protein dithiol ⇌ NADPH + H+ + Protein disulfide  (cytosol)
   Genes: PMEN_RS03550

233. trans-Octodec-2-enoyl-ACP:NAD+ oxidoreductase (A-specific), EC 1.3.1.0
   NADH + H+ + trans-Octodec-2-enoyl-ACP → NAD + Octodecanoyl-ACP  (cytosol)
   Genes: PMEN_RS10395

234. 2-Methylpropanoyl-CoA:oxygen 2,3-oxidoreductase, EC 1.3.99.2
   O2 + 2 Isobutyryl-CoA → 2 H2O + 2 Methacrylyl-CoA  (cytosol)
   Genes: PMEN_RS09650 and PMEN_RS04470 and PMEN_RS10285

235. isotetradecanoyl-lipoteichoic acid synthesis (n=24), linked, N-acetylglucosamine substituted, EC 2.7.8.-
   24 UDP-N-acetylglucosamine + Isotetradecanoyllipoteichoic acid (n=24), linked, unsubstituted ⇌ 24 UDP + Isotetradecanoyllipoteichoic acid (n=24), linked, N-acetyl-D-glucosamine  (cytosol)
   Genes: PMEN_RS09415

236. rxn12008, EC 2.5.1.-
   Isopentenyldiphosphate + all-trans-Heptaprenyl diphosphate → PPi + H+ + Farnesylfarnesylgeraniol  (cytosol)

237. menaquinone biosynthesis protein-related, EC 2.5.1.64, 4.1.1.71, 4.1.3.-
   2-Oxoglutarate + H+ + Isochorismate → CO2 + Pyruvate + SHCHC  (cytosol)

238. 2-Acetolactate pyruvate-lyase (carboxylating), EC 2.2.1.6
   TPP + ALCTT ⇌ Pyruvate + 2-Hydroxyethyl-ThPP  (cytosol)
   Genes: PMEN_RS05010 and PMEN_RS05015

239. (S)-2-Aceto-2-hydroxybutanoate pyruvate-lyase (carboxylating), EC 2.2.1.6
   2-Oxobutyrate + 2-Hydroxyethyl-ThPP ⇌ TPP + 2-Aceto-2-hydroxybutanoate  (cytosol)
   Genes: PMEN_RS05010 and PMEN_RS05015

240. peptide-methionine:thioredoxin-disulfide S-oxidoreductase, EC 1.8.4.12
   H2O + trdox + Peptide-L-methionine ⇌ trdrd + Peptide-L-methionine (R)-S-oxide  (cytosol)
   Genes: PMEN_RS12720

241. hydrogen peroxide reductase (thioredoxin), EC 1.11.1.-
   H2O2 + trdrd → 2 H2O + trdox  (cytosol)
   Genes: PMEN_RS18805 and PMEN_RS02755 and PMEN_RS08495 and PMEN_RS01550